Riboflavin metabolism in an organism or community that the file does not name
Subsystem of Rhodobacter_CACIA_14H1_SEED_model (rtsantos3/RiceMM), a genome-scale metabolic model of an organism or community that the file does not name. It holds 7 reactions and 6 genes.
The model file names no subsystems; reactions are grouped by the subsystem or pathway that their identifiers have in BiGG, VMH, KEGG or MetaCyc, so a group may be only a fragment of its pathway.

1. 5-amino-6-(5-phosphoribitylamino)uracil:NADP+ 1'-oxidoreductase (rxn02474_c0), EC 1.1.1.193
   5-Amino-6--5-phosphoribitylaminouracil + NADP <=> H+ + 5-Amino-6--5-phosphoribosylaminouracil + NADPH  (cytosol_0)
   Genes: kb|g.220339.CDS.3691

2. ATP:riboflavin 5'-phosphotransferase (rxn00392_c0), EC 2.7.1.26
   ATP + Riboflavin <=> FMN + ADP  (cytosol_0)
   Genes: (kb|g.220339.CDS.1351 or kb|g.220339.CDS.1352) and (kb|g.220339.CDS.1351 or kb|g.220339.CDS.1352)

3. ATP:FMN adenylyltransferase (rxn00122_c0), EC 2.7.7.2
   ATP + FMN => FAD + PPi  (cytosol_0)
   Genes: (kb|g.220339.CDS.1351 or kb|g.220339.CDS.1352) and (kb|g.220339.CDS.1351 or kb|g.220339.CDS.1352)

4. GTP 7,8-8,9-dihydrolase (pyrophosphate-forming) (rxn00300_c0), EC 3.5.4.25
   3 H2O + GTP => 2,5-Diamino-6-(5'-phosphoribosylamino)-4-pyrimidineone + H+ + PPi + Formate  (cytosol_0)
   Genes: kb|g.220339.CDS.1981 or kb|g.220339.CDS.559

5. 2,5-Diamino-6-hydroxy-4-(5-phosphoribosylamino)-pyrimidine (rxn02475_c0), EC 3.5.4.26
   2,5-Diamino-6-(5'-phosphoribosylamino)-4-pyrimidineone + H+ + H2O => 5-Amino-6--5-phosphoribosylaminouracil + NH3  (cytosol_0)
   Genes: kb|g.220339.CDS.3691 and kb|g.220339.CDS.3691

6. 3,4-Dihydroxy-2-butanone 4-phosphate synthase (rxn05040_c0), EC 4.1.99.12
   D-Ribulose5-phosphate => H+ + 3-4-dihydroxy-2-butanone4-phosphate + Formate  (cytosol_0)
   Genes: (kb|g.220339.CDS.1981 or kb|g.220339.CDS.559) and (kb|g.220339.CDS.1981 or kb|g.220339.CDS.559)

7. 6,7-Dimethyl-8-(1-D-ribityl)lumazine:6,7-dimethyl-8-(1-D-ribityl) (rxn03080_c0), EC 2.5.1.78
   4--1-D-Ribitylamino-5-aminouracil + 3-4-dihydroxy-2-butanone4-phosphate <=> 6-7-Dimethyl-8--1-D-ribityllumazine + H+ + 2 H2O + Phosphate  (cytosol_0)
   Genes: kb|g.220339.CDS.1982

Genes: kb|g.220339.CDS.3691, kb|g.220339.CDS.1351, kb|g.220339.CDS.1352, kb|g.220339.CDS.1981, kb|g.220339.CDS.559, kb|g.220339.CDS.1982